One subsystem of Path2Models BMID000000141002, a genome-scale metabolic model of Mycoplasma hyorhinis (strain HUB-1): 4 reactions and 7 genes.
The model assigns no subsystems; reactions are grouped by the KEGG pathway of their KEGG reaction, so a group may be only a fragment of its pathway. Arrows are two-way because the pipeline did not curate directions.

reaction | equation | compartment | EC | gene rule | PMID
R07671 | ascorbate + Protein N(pi)-phospho-L-histidine ⇌ Protein histidine + L-ascorbate-6-phosphate | intracellular | 2.7.1.69 | MHR_0457 or MHR_0458 or MHR_0459 | -
L-ribulose-5-phosphate 4-epimerase | D-xylulose 5-phosphate(2-) ⇌ L-ribulose 5-phosphate(2-) | intracellular | 5.1.3.4 | MHR_0454 | -
L-ribulose-5-phosphate 3-epimerase | L-xylulose 5-phosphate(2-) ⇌ L-ribulose 5-phosphate(2-) | intracellular | 5.-.-.-, 5.1.3.1, 5.1.3.22 | MHR_0455 or MetaCyc_GHIP_471_MONOMER | -
3-dehydro-L-gulonate-6-phosphate carboxy-lyase | H(+) + 3-dehydro-L-gulonate 6-phosphate ⇌ L-xylulose 5-phosphate(2-) + CO(2) | intracellular | 4.1.1.85 | MHR_0456 | -

Subsystem: Ascorbate and aldarate metabolism